Cardiolipin Biosynthesis CL(12:0/a-15:0/16:0/17:0) (SMP0192090)

Organism: Homo sapiens
Category: Metabolite Pathway / Metabolic

Summary:
Cardiolipin (CL) is an important component of the inner mitochondrial membrane where it constitutes about 20% of the total lipid composition. It is essential for the optimal function of numerous enzymes that are involved in mitochondrial energy metabolism (Wikipedia). Cardiolipin biosynthesis occurs mainly in the mitochondria, but there also exists an alternative synthesis route for CDP-diacylglycerol that takes place in the endoplasmic reticulum. This second route may supplement this pathway. All membrane-localized enzymes are coloured dark green in the image. First, dihydroxyacetone phosphate (or glycerone phosphate) from glycolysis is used by the cytosolic enzyme glycerol-3-phosphate dehydrogenase [NAD(+)] to synthesize sn-glycerol 3-phosphate. Second, the mitochondrial outer membrane enzyme glycerol-3-phosphate acyltransferase esterifies an acyl-group to the sn-1 position of sn-glycerol 3-phosphate to form 1-acyl-sn-glycerol 3-phosphate (lysophosphatidic acid or LPA). Third, the enzyme 1-acyl-sn-glycerol-3-phosphate acyltransferase converts LPA into phosphatidic acid (PA or 1,2-diacyl-sn-glycerol 3-phosphate) by esterifying an acyl-group to the sn-2 position of the glycerol backbone. PA is then transferred to the inner mitochondrial membrane to continue cardiolipin synthesis. Fourth, magnesium-dependent phosphatidate cytidylyltransferase catalyzes the conversion of PA into CDP-diacylglycerol. Fifth, CDP-diacylglycerol--glycerol-3-phosphate 3-phosphatidyltransferase synthesizes phosphatidylglycerophosphate (PGP). Sixth, phosphatidylglycerophosphatase and protein-tyrosine phosphatase dephosphorylates PGP to form phosphatidylglycerol (PG). Last, cardiolipin synthase catalyzes the synthesis of cardiolipin by transferring a phosphatidyl group from a second CDP-diacylglycerol to PG. It requires a divalent metal cation cofactor.

Reactions among these elements:
1. Dihydroxyacetone phosphate + NADH => Glycerol 3-phosphate + NAD; catalysed by Glycerol-3-phosphate dehydrogenase [NAD(+)], cytoplasmic (GPD1)
2. Lauroyl-CoA + Glycerol 3-phosphate => Coenzyme A + LysoPA(12:0/0:0); catalysed by Glycerol-3-phosphate acyltransferase (GPAM), glycerol-3-phosphate acyltransferase

Proteins:
Glycerol-3-phosphate dehydrogenase [NAD(+)], cytoplasmic (GPD1, P21695); 1-Acyl-sn-glycerol-3-phosphate acyltransferase epsilon (AGPAT5, Q9NUQ2); Phosphatidate cytidylyltransferase 2 (CDS2, O95674); CDP-diacylglycerol--glycerol-3-phosphate 3-phosphatidyltransferase, mitochondrial (PGS1, Q32NB8); Phosphatidylglycerophosphatase and protein-tyrosine phosphatase 1 (PTPMT1, Q8WUK0); Cardiolipin synthase (CRLS1, Q9UJA2); Glycerol-3-phosphate acyltransferase

Genes in the diagram:
GPAM

Metabolites:
Anteisopentadecanoyl-CoA; Coenzyme A; Cytidine monophosphate; Cytidine triphosphate; Dihydroxyacetone phosphate; Glycerol 3-phosphate; Hydrogen Ion; Lauroyl-CoA; LysoPA(12:0/0:0); NAD; NADH; PG(16:0/16:0); Phosphate; Pyrophosphate; Water

References:
PMID 16678169, PMID 21173190, PMID 22409430, PMID 16460752, PMID 24549054, PMID 7772607, PMID 14702039, PMID 17974005